# Cardiolipin Biosynthesis CL(14:0/14:0/a-15:0/a-15:0) (SMP0273547)

Organism: Mus musculus
Category: Metabolite Pathway / Metabolic

## Description
Cardiolipin (CL) is an important component of the inner mitochondrial membrane where it constitutes about 20% of the total lipid composition. It is essential for the optimal function of numerous enzymes that are involved in mitochondrial energy metabolism (Wikipedia). Cardiolipin biosynthesis occurs mainly in the mitochondria, but there also exists an alternative synthesis route for CDP-diacylglycerol that takes place in the endoplasmic reticulum. This second route may supplement this pathway. All membrane-localized enzymes are coloured dark green in the image. First, dihydroxyacetone phosphate (or glycerone phosphate) from glycolysis is used by the cytosolic enzyme glycerol-3-phosphate dehydrogenase [NAD(+)] to synthesize sn-glycerol 3-phosphate. Second, the mitochondrial outer membrane enzyme glycerol-3-phosphate acyltransferase esterifies an acyl-group to the sn-1 position of sn-glycerol 3-phosphate to form 1-acyl-sn-glycerol 3-phosphate (lysophosphatidic acid or LPA). Third, the enzyme 1-acyl-sn-glycerol-3-phosphate acyltransferase converts LPA into phosphatidic acid (PA or 1,2-diacyl-sn-glycerol 3-phosphate) by esterifying an acyl-group to the sn-2 position of the glycerol backbone. PA is then transferred to the inner mitochondrial membrane to continue cardiolipin synthesis. Fourth, magnesium-dependent phosphatidate cytidylyltransferase catalyzes the conversion of PA into CDP-diacylglycerol. Fifth, CDP-diacylglycerol--glycerol-3-phosphate 3-phosphatidyltransferase synthesizes phosphatidylglycerophosphate (PGP). Sixth, phosphatidylglycerophosphatase and protein-tyrosine phosphatase dephosphorylates PGP to form phosphatidylglycerol (PG). Last, cardiolipin synthase catalyzes the synthesis of cardiolipin by transferring a phosphatidyl group from a second CDP-diacylglycerol to PG. It requires a divalent metal cation cofactor.

## References
PMID 3027100, PMID 3755721, PMID 3015943, PMID 1721057, PMID 16682971, PMID 16141072